One subsystem of ecoli (jotech/gapseq), a genome-scale metabolic model of an organism or community that the file does not name: 5 reactions and 10 genes.

1. beta-alanine:2-oxoglutarate aminotransferase, EC 2.6.1.19
   2-Oxoglutarate + beta-Alanine <=> L-Glutamate + 3-Oxopropanoate  (cytosol)
   Genes: NP_415818.1 or NP_417148.1
   KEGG R00908; MetaNetX MNXR95862

2. 4-Aminobutanoate:2-oxoglutarate aminotransferase, EC 2.6.1.19
   2-Oxoglutarate + GABA <=> L-Glutamate + 4-Oxobutanoate  (cytosol)
   Genes: NP_415818.1 or NP_417148.1
   KEGG R01648; MetaNetX MNXR95186

3. Succinate-semialdehyde:NAD+ oxidoreductase, EC 1.2.1.24
   H2O + NAD + 4-Oxobutanoate => 2 H+ + NADH + Succinate  (cytosol)
   Genes: NP_414846.1 or NP_415816.1 or NP_415903.4 or NP_415933.1 or NP_415961.1 or NP_416042.2 or NP_417147.1 or NP_418045.4
   KEGG R00713; MetaNetX MNXR104540

4. Succinate-semialdehyde:NADP+ oxidoreductase, EC 1.2.1.79
   H2O + NADP + 4-Oxobutanoate => 2 H+ + NADPH + Succinate  (cytosol)
   Genes: NP_414846.1 or NP_415816.1 or NP_415903.4 or NP_415933.1 or NP_415961.1 or NP_416042.2 or NP_417147.1 or NP_418045.4
   KEGG R00714; MetaNetX MNXR104541

5. 4-hydroxybutanoate:NADP+ oxidoreductase, EC 1.2.1.16
   H+ + NADPH + 4-Oxobutanoate => NADP + 4-Hydroxybutanoate  (cytosol)
   Genes: NP_414846.1 or NP_415816.1 or NP_415903.4 or NP_415933.1 or NP_415961.1 or NP_416042.2 or NP_417147.1 or NP_418045.4

Genes: NP_414846.1, NP_415816.1, NP_415903.4, NP_415933.1, NP_415961.1, NP_416042.2, NP_417147.1, NP_418045.4, NP_415818.1, NP_417148.1

Subsystem: 4-aminobutanoate degradation III